# Cardiolipin Biosynthesis CL(i-13:0/17:0/18:0/i-19:0) (SMP0302873)

Organism: Mus musculus
Category: Metabolite Pathway / Metabolic

## Summary
Cardiolipin (CL) is an important component of the inner mitochondrial membrane where it constitutes about 20% of the total lipid composition. It is essential for the optimal function of numerous enzymes that are involved in mitochondrial energy metabolism (Wikipedia). Cardiolipin biosynthesis occurs mainly in the mitochondria, but there also exists an alternative synthesis route for CDP-diacylglycerol that takes place in the endoplasmic reticulum. This second route may supplement this pathway. All membrane-localized enzymes are coloured dark green in the image. First, dihydroxyacetone phosphate (or glycerone phosphate) from glycolysis is used by the cytosolic enzyme glycerol-3-phosphate dehydrogenase [NAD(+)] to synthesize sn-glycerol 3-phosphate. Second, the mitochondrial outer membrane enzyme glycerol-3-phosphate acyltransferase esterifies an acyl-group to the sn-1 position of sn-glycerol 3-phosphate to form 1-acyl-sn-glycerol 3-phosphate (lysophosphatidic acid or LPA). Third, the enzyme 1-acyl-sn-glycerol-3-phosphate acyltransferase converts LPA into phosphatidic acid (PA or 1,2-diacyl-sn-glycerol 3-phosphate) by esterifying an acyl-group to the sn-2 position of the glycerol backbone. PA is then transferred to the inner mitochondrial membrane to continue cardiolipin synthesis. Fourth, magnesium-dependent phosphatidate cytidylyltransferase catalyzes the conversion of PA into CDP-diacylglycerol. Fifth, CDP-diacylglycerol--glycerol-3-phosphate 3-phosphatidyltransferase synthesizes phosphatidylglycerophosphate (PGP). Sixth, phosphatidylglycerophosphatase and protein-tyrosine phosphatase dephosphorylates PGP to form phosphatidylglycerol (PG). Last, cardiolipin synthase catalyzes the synthesis of cardiolipin by transferring a phosphatidyl group from a second CDP-diacylglycerol to PG. It requires a divalent metal cation cofactor.

## References
PMID 3027100, PMID 3755721, PMID 3015943, PMID 1721057, PMID 16682971, PMID 16141072